Fatty acid synthesis in Salmonella enterica subsp enterica serovar Montevideo str CT 02035318
Subsystem of AGORA2 Salmonella enterica subsp enterica serovar Montevideo str CT 02035318, a genome-scale metabolic model of Salmonella enterica subsp enterica serovar Montevideo str CT 02035318, version 2.01. It holds 127 reactions and 8 genes.

1. 10-methyl-trans-undec-2-enoyl-ACPNAD+ oxidoreductase (A-specific) (EAR10M11x), EC 1.3.1.9
   10-methyl-trans-undec-2-enoyl-ACP + proton + Nicotinamide adenine dinucleotide - reduced => 10-methyl-undecanoyl-ACP + Nicotinamide adenine dinucleotide  (cytosol)
   Genes: SEEM5318_RS15750
   MetaNetX MNXR27722

2. 10-methyl-undecanoyl-ACPmalonyl-[acyl-carrier-protein] C-acyltransferase (decarboxylating) (3OAS10M11), EC 2.3.1.41
   10-methyl-undecanoyl-ACP + proton + Malonyl-[acyl-carrier protein] => 12-methyl-3-oxo-tridecanoyl-ACP + acyl carrier protein + Carbon dioxide  (cytosol)
   Genes: SEEM5318_RS12065 and SEEM5318_RS12085
   MetaNetX MNXR47572

3. 12-methyl-3-oxo-tridecanoyl-ACPNADP+ oxidoreductase (3OAR12M13), EC 1.1.1.100
   12-methyl-3-oxo-tridecanoyl-ACP + proton + Nicotinamide adenine dinucleotide phosphate - reduced <=> 12-methyl-3-hydroxy-tridecanoyl-ACP + Nicotinamide adenine dinucleotide phosphate  (cytosol)
   Genes: SEEM5318_RS12075
   MetaNetX MNXR27700

4. Fatty-acyl-ACP synthase (n-C14:0ACP), reversed (FAS140ACPrev)
   acyl carrier protein + Carbon dioxide + Water + Myristoyl-ACP (n-C14:0ACP) + 2 Nicotinamide adenine dinucleotide phosphate => Dodecanoyl-ACP (n-C12:0ACP) + 3 proton + Malonyl-[acyl-carrier protein] + 2 Nicotinamide adenine dinucleotide phosphate - reduced  (cytosol)
   MetaNetX MNXR55397

5. 3-oxoacyl-[acyl-carrier-protein] synthase (n-C14:0) (3OAS140), EC 2.3.1.41
   Dodecanoyl-ACP (n-C12:0ACP) + proton + Malonyl-[acyl-carrier protein] => 3-Oxotetradecanoyl-[acyl-carrier protein] + acyl carrier protein + Carbon dioxide  (cytosol)
   Genes: (SEEM5318_RS12085 and SEEM5318_RS12065) or SEEM5318_RS21085
   MetaNetX MNXR81382

6. 3-oxoacyl-[acyl-carrier-protein] reductase (n-C14:0) (3OAR140), EC 1.1.1.100
   3-Oxotetradecanoyl-[acyl-carrier protein] + proton + Nicotinamide adenine dinucleotide phosphate - reduced <=> (R)-3-Hydroxytetradecanoyl-[acyl-carrier protein] + Nicotinamide adenine dinucleotide phosphate  (cytosol)
   Genes: SEEM5318_RS12075
   MetaNetX MNXR68185

7. 3-hydroxyacyl-[acyl-carrier-protein] dehydratase (n-C14:0) (3HAD140), EC 4.2.1.59
   (R)-3-Hydroxytetradecanoyl-[acyl-carrier protein] => Water + trans-Tetradec-2-enoyl-[acyl-carrier protein]  (cytosol)
   MetaNetX MNXR68170

8. enoyl-[acyl-carrier-protein] reductase (NADH) (n-C14:0) (EAR140x), EC 1.3.1.9
   proton + Nicotinamide adenine dinucleotide - reduced + trans-Tetradec-2-enoyl-[acyl-carrier protein] => Myristoyl-ACP (n-C14:0ACP) + Nicotinamide adenine dinucleotide  (cytosol)
   Genes: SEEM5318_RS15750
   MetaNetX MNXR68773

9. 3-oxoacyl-[acyl-carrier-protein] synthase (n-C16:0) (3OAS160), EC 2.3.1.41
   proton + Malonyl-[acyl-carrier protein] + Myristoyl-ACP (n-C14:0ACP) => 3-Oxohexadecanoyl-[acyl-carrier protein] + acyl carrier protein + Carbon dioxide  (cytosol)
   Genes: (SEEM5318_RS12065 and SEEM5318_RS12085) or SEEM5318_RS21085
   MetaNetX MNXR81383

10. 3-oxoacyl-[acyl-carrier-protein] reductase (n-C16:0) (3OAR160), EC 1.1.1.100
   3-Oxohexadecanoyl-[acyl-carrier protein] + proton + Nicotinamide adenine dinucleotide phosphate - reduced <=> R-3-hydroxypalmitoyl-[acyl-carrier protein] + Nicotinamide adenine dinucleotide phosphate  (cytosol)
   Genes: SEEM5318_RS12075
   MetaNetX MNXR68186

11. 3-hydroxyacyl-[acyl-carrier-protein] dehydratase (n-C16:0) (3HAD160), EC 4.2.1.59
   R-3-hydroxypalmitoyl-[acyl-carrier protein] => Water + trans-Hexadec-2-enoyl-[acyl-carrier protein]  (cytosol)
   MetaNetX MNXR68172

12. enoyl-[acyl-carrier-protein] reductase (NADH) (n-C16:0) (EAR160x), EC 1.3.1.9
   proton + Nicotinamide adenine dinucleotide - reduced + trans-Hexadec-2-enoyl-[acyl-carrier protein] => Nicotinamide adenine dinucleotide + Palmitoyl-ACP (n-C16:0ACP)  (cytosol)
   Genes: SEEM5318_RS15750
   MetaNetX MNXR74372

13. 3-oxoacyl-[acyl-carrier-protein] synthase (n-C18:0) (3OAS180), EC 2.3.1.41
   proton + Malonyl-[acyl-carrier protein] + Palmitoyl-ACP (n-C16:0ACP) => 3-Oxooctadecanoyl-[acyl-carrier protein] + acyl carrier protein + Carbon dioxide  (cytosol)
   Genes: SEEM5318_RS12085 and SEEM5318_RS12065
   MetaNetX MNXR79893

14. 3-oxoacyl-[acyl-carrier-protein] reductase (n-C18:0) (3OAR180), EC 1.1.1.100
   3-Oxooctadecanoyl-[acyl-carrier protein] + proton + Nicotinamide adenine dinucleotide phosphate - reduced <=> (R)-3-Hydroxyoctadecanoyl-[acyl-carrier protein] + Nicotinamide adenine dinucleotide phosphate  (cytosol)
   Genes: SEEM5318_RS12075
   MetaNetX MNXR27735

15. 3-hydroxyacyl-[acyl-carrier-protein] dehydratase (n-C18:0) (3HAD180), EC 4.2.1.59
   (R)-3-Hydroxyoctadecanoyl-[acyl-carrier protein] => Water + trans-octadec-2-enoyl-[acyl-carrier protein]  (cytosol)
   MetaNetX MNXR27736

16. enoyl-[acyl-carrier-protein] reductase (NADH) (n-C18:0) (EAR180x), EC 1.3.1.9
   proton + Nicotinamide adenine dinucleotide - reduced + trans-octadec-2-enoyl-[acyl-carrier protein] => Nicotinamide adenine dinucleotide + Octadecanoyl-ACP (n-C18:0ACP)  (cytosol)
   Genes: SEEM5318_RS15750
   MetaNetX MNXR27738

17. 3-oxoacyl-[acyl-carrier-protein] synthase (n-C10:0) (3OAS100), EC 2.3.1.41
   proton + Malonyl-[acyl-carrier protein] + Octanoyl-ACP (n-C8:0ACP) => 3-Oxodecanoyl-[acyl-carrier protein] + acyl carrier protein + Carbon dioxide  (cytosol)
   Genes: (SEEM5318_RS12085 and SEEM5318_RS12065) or SEEM5318_RS21085
   MetaNetX MNXR81380

18. 3-oxoacyl-[acyl-carrier-protein] reductase (n-C10:0) (3OAR100), EC 1.1.1.100
   3-Oxodecanoyl-[acyl-carrier protein] + proton + Nicotinamide adenine dinucleotide phosphate - reduced <=> (R)-3-Hydroxydecanoyl-[acyl-carrier protein] + Nicotinamide adenine dinucleotide phosphate  (cytosol)
   Genes: SEEM5318_RS12075
   MetaNetX MNXR68183

19. 3-hydroxyacyl-[acyl-carrier-protein] dehydratase (n-C10:0) (3HAD100), EC 4.2.1.59
   (R)-3-Hydroxydecanoyl-[acyl-carrier protein] => Water + trans-Dec-2-enoyl-[acyl-carrier protein]  (cytosol)
   MetaNetX MNXR68167

20. enoyl-[acyl-carrier-protein] reductase (NADH) (n-C10:0) (EAR100x), EC 1.3.1.9
   proton + Nicotinamide adenine dinucleotide - reduced + trans-Dec-2-enoyl-[acyl-carrier protein] => Decanoyl-ACP (n-C10:0ACP) + Nicotinamide adenine dinucleotide  (cytosol)
   Genes: SEEM5318_RS15750
   MetaNetX MNXR68768

21. 3-oxoacyl-[acyl-carrier-protein] synthase (n-C12:0) (3OAS120), EC 2.3.1.41
   Decanoyl-ACP (n-C10:0ACP) + proton + Malonyl-[acyl-carrier protein] => 3-Oxododecanoyl-[acyl-carrier protein] + acyl carrier protein + Carbon dioxide  (cytosol)
   Genes: (SEEM5318_RS12065 and SEEM5318_RS12085) or SEEM5318_RS21085
   MetaNetX MNXR81381

22. 3-oxoacyl-[acyl-carrier-protein] reductase (n-C12:0) (3OAR120), EC 1.1.1.100
   3-Oxododecanoyl-[acyl-carrier protein] + proton + Nicotinamide adenine dinucleotide phosphate - reduced <=> (R)-3-Hydroxydodecanoyl-[acyl-carrier protein] + Nicotinamide adenine dinucleotide phosphate  (cytosol)
   Genes: SEEM5318_RS12075
   MetaNetX MNXR68184

23. 3-hydroxyacyl-[acyl-carrier-protein] dehydratase (n-C12:0) (3HAD120), EC 4.2.1.59
   (R)-3-Hydroxydodecanoyl-[acyl-carrier protein] => Water + trans-Dodec-2-enoyl-[acyl-carrier protein]  (cytosol)
   MetaNetX MNXR68168

24. enoyl-[acyl-carrier-protein] reductase (NADH) (n-C12:0) (EAR120x), EC 1.3.1.9
   proton + Nicotinamide adenine dinucleotide - reduced + trans-Dodec-2-enoyl-[acyl-carrier protein] => Dodecanoyl-ACP (n-C12:0ACP) + Nicotinamide adenine dinucleotide  (cytosol)
   Genes: SEEM5318_RS15750
   MetaNetX MNXR68770

25. 10-methyl-dodecanoyl-ACPmalonyl-[acyl-carrier-protein] C-acyltransferase (decarboxylating) (3OAS10M12), EC 2.3.1.41
   10-methyl-dodecanoyl-ACP + proton + Malonyl-[acyl-carrier protein] => 12-methyl-3-oxo-tetra-decanoyl-ACP + acyl carrier protein + Carbon dioxide  (cytosol)
   Genes: SEEM5318_RS12065 and SEEM5318_RS12085
   MetaNetX MNXR47558

26. 12-methyl-3-oxo-tetra-decanoyl-ACPNADP+ oxidoreductase (3OAR12M14), EC 1.1.1.100
   12-methyl-3-oxo-tetra-decanoyl-ACP + proton + Nicotinamide adenine dinucleotide phosphate - reduced <=> 12-methyl-3-hydroxy-tetra-decanoyl-ACP + Nicotinamide adenine dinucleotide phosphate  (cytosol)
   Genes: SEEM5318_RS12075
   MetaNetX MNXR27650

27. 12-methyl-3-hydroxy-tetra-decanoyl-ACP hydro-lyase (3HAD12M14), EC 4.2.1.59
   12-methyl-3-hydroxy-tetra-decanoyl-ACP => 12-methyl-trans-tetra-dec-2-enoyl-ACP + Water  (cytosol)
   MetaNetX MNXR27651

28. 12-methyl-trans-tetra-dec-2-enoyl-ACPNAD+ oxidoreductase (A-specific) (EAR12M14x), EC 1.3.1.9
   12-methyl-trans-tetra-dec-2-enoyl-ACP + proton + Nicotinamide adenine dinucleotide - reduced => 12-methyl-tetra-decanoyl-ACP + Nicotinamide adenine dinucleotide  (cytosol)
   Genes: SEEM5318_RS15750
   MetaNetX MNXR27711

29. 12-methyl-tetra-decanoyl-ACPmalonyl-[acyl-carrier-protein] C-acyltransferase (decarboxylating) (3OAS12M14), EC 2.3.1.41
   12-methyl-tetra-decanoyl-ACP + proton + Malonyl-[acyl-carrier protein] => 14-methyl-3-oxo-hexa-decanoyl-ACP + acyl carrier protein + Carbon dioxide  (cytosol)
   Genes: SEEM5318_RS12065 and SEEM5318_RS12085
   MetaNetX MNXR47559

30. 14-methyl-3-oxo-hexa-decanoyl-ACPNADP+ oxidoreductase (3OAR14M16), EC 1.1.1.100
   14-methyl-3-oxo-hexa-decanoyl-ACP + proton + Nicotinamide adenine dinucleotide phosphate - reduced <=> 14-methyl-3-hydroxy-hexa-decanoyl-ACP + Nicotinamide adenine dinucleotide phosphate  (cytosol)
   Genes: SEEM5318_RS12075
   MetaNetX MNXR27654

31. 14-methyl-3-hydroxy-hexa-decanoyl-ACP hydro-lyase (3HAD14M16), EC 4.2.1.59
   14-methyl-3-hydroxy-hexa-decanoyl-ACP => 14-methyl-trans-hexa-dec-2-enoyl-ACP + Water  (cytosol)
   MetaNetX MNXR27655

32. 14-methyl-trans-hexa-dec-2-enoyl-ACPNAD+ oxidoreductase (A-specific) (EAR14M16x), EC 1.3.1.9
   14-methyl-trans-hexa-dec-2-enoyl-ACP + proton + Nicotinamide adenine dinucleotide - reduced => 14-methyl-hexa-decanoyl-ACP + Nicotinamide adenine dinucleotide  (cytosol)
   Genes: SEEM5318_RS15750
   MetaNetX MNXR27712

33. 11-methyl-dodecanoyl-ACPmalonyl-[acyl-carrier-protein] C-acyltransferase (decarboxylating) (3OAS11M12), EC 2.3.1.41
   11-methyl-dodecanoyl-ACP + proton + Malonyl-[acyl-carrier protein] => 13-methyl-3-oxo-tetra-decanoyl-ACP + acyl carrier protein + Carbon dioxide  (cytosol)
   Genes: SEEM5318_RS12085 and SEEM5318_RS12065
   MetaNetX MNXR47565

34. 13-methyl-3-oxo-tetra-decanoyl-ACPNADP+ oxidoreductase (3OAR13M14), EC 1.1.1.100
   13-methyl-3-oxo-tetra-decanoyl-ACP + proton + Nicotinamide adenine dinucleotide phosphate - reduced <=> 13-methyl-3-hydroxy-tetra-decanoyl-ACP + Nicotinamide adenine dinucleotide phosphate  (cytosol)
   Genes: SEEM5318_RS12075
   MetaNetX MNXR27675

35. 13-methyl-3-hydroxy-tetra-decanoyl-ACP hydro-lyase (3HAD13M14), EC 4.2.1.59
   13-methyl-3-hydroxy-tetra-decanoyl-ACP => 13-methyl-trans-tetra-dec-2-enoyl-ACP + Water  (cytosol)
   MetaNetX MNXR27676

36. 13-methyl-trans-tetra-dec-2-enoyl-ACPNAD+ oxidoreductase (A-specific) (EAR13M14x), EC 1.3.1.9
   13-methyl-trans-tetra-dec-2-enoyl-ACP + proton + Nicotinamide adenine dinucleotide - reduced => 13-methyl-tetra-decanoyl-ACP + Nicotinamide adenine dinucleotide  (cytosol)
   Genes: SEEM5318_RS15750
   MetaNetX MNXR27717

37. 13-methyl-tetra-decanoyl-ACPmalonyl-[acyl-carrier-protein] C-acyltransferase (decarboxylating) (3OAS13M14), EC 2.3.1.41
   13-methyl-tetra-decanoyl-ACP + proton + Malonyl-[acyl-carrier protein] => 15-methyl-3-oxo-hexa-decanoyl-ACP + acyl carrier protein + Carbon dioxide  (cytosol)
   Genes: SEEM5318_RS12085 and SEEM5318_RS12065
   MetaNetX MNXR47566

38. 15-methyl-3-oxo-hexa-decanoyl-ACPNADP+ oxidoreductase (3OAR15M16), EC 1.1.1.100
   15-methyl-3-oxo-hexa-decanoyl-ACP + proton + Nicotinamide adenine dinucleotide phosphate - reduced <=> 15-methyl-3-hydroxy-hexa-decanoyl-ACP + Nicotinamide adenine dinucleotide phosphate  (cytosol)
   Genes: SEEM5318_RS12075
   MetaNetX MNXR27679

39. 15-methyl-3-hydroxy-hexa-decanoyl-ACP hydro-lyase (3HAD15M16), EC 4.2.1.59
   15-methyl-3-hydroxy-hexa-decanoyl-ACP => 15-methyl-trans-hexa-dec-2-enoyl-ACP + Water  (cytosol)
   MetaNetX MNXR27680

40. 15-methyl-trans-hexa-dec-2-enoyl-ACPNAD+ oxidoreductase (A-specific) (EAR15M16x), EC 1.3.1.9
   15-methyl-trans-hexa-dec-2-enoyl-ACP + proton + Nicotinamide adenine dinucleotide - reduced => 15-methyl-hexa-decanoyl-ACP + Nicotinamide adenine dinucleotide  (cytosol)
   Genes: SEEM5318_RS15750
   MetaNetX MNXR27718

41. 12-methyl-tridecanoyl-ACPmalonyl-[acyl-carrier-protein] C-acyltransferase (decarboxylating) (3OAS12M13), EC 2.3.1.41
   12-methyl-tridecanoyl-ACP + proton + Malonyl-[acyl-carrier protein] => 14-methyl-3-oxo-pentadecanoyl-ACP + acyl carrier protein + Carbon dioxide  (cytosol)
   Genes: SEEM5318_RS12085 and SEEM5318_RS12065
   MetaNetX MNXR47573

42. 14-methyl-3-oxo-pentadecanoyl-ACPNADP+ oxidoreductase (3OAR14M15), EC 1.1.1.100
   14-methyl-3-oxo-pentadecanoyl-ACP + proton + Nicotinamide adenine dinucleotide phosphate - reduced <=> 14-methyl-3-hydroxy-pentadecanoyl-ACP + Nicotinamide adenine dinucleotide phosphate  (cytosol)
   Genes: SEEM5318_RS12075
   MetaNetX MNXR27704

43. 2-methylpropionyl-ACPmalonyl-[acyl-carrier-protein] C-acyltransferase (decarboxylating) (3OAS2M3), EC 2.3.1.41
   2-methylpropionyl-ACP,isobutyryl-ACP + proton + Malonyl-[acyl-carrier protein] => 4-methyl-3-oxo-pentanoyl-ACP + acyl carrier protein + Carbon dioxide  (cytosol)
   Genes: SEEM5318_RS12085 and SEEM5318_RS12065
   MetaNetX MNXR47568

44. 4-methyl-3-oxo-pentanoyl-ACPNADP+ oxidoreductase (3OAR4M5), EC 1.1.1.100
   4-methyl-3-oxo-pentanoyl-ACP + proton + Nicotinamide adenine dinucleotide phosphate - reduced <=> 4-methyl-3-hydroxy-pentanoyl-ACP + Nicotinamide adenine dinucleotide phosphate  (cytosol)
   Genes: SEEM5318_RS12075
   MetaNetX MNXR27684

45. 3-methylbutanoyl-ACPmalonyl-[acyl-carrier-protein] C-acyltransferase (decarboxylating) (3OAS3M4), EC 2.3.1.41
   3-methylbutanoyl-ACP,isovaleryl-ACP + proton + Malonyl-[acyl-carrier protein] => 5-methyl-3-oxo-hexanoyl-ACP + acyl carrier protein + Carbon dioxide  (cytosol)
   Genes: SEEM5318_RS12085 and SEEM5318_RS12065
   MetaNetX MNXR47561

46. 5-methyl-3-oxo-hexanoyl-ACPNADP+ oxidoreductase (3OAR5M6), EC 1.1.1.100
   5-methyl-3-oxo-hexanoyl-ACP + proton + Nicotinamide adenine dinucleotide phosphate - reduced <=> 5-methyl-3-hydroxy-hexanoyl-ACP + Nicotinamide adenine dinucleotide phosphate  (cytosol)
   Genes: SEEM5318_RS12075
   MetaNetX MNXR27659

47. 5-methyl-3-hydroxy-hexanoyl-ACP hydro-lyase (3HAD5M6), EC 4.2.1.59
   5-methyl-3-hydroxy-hexanoyl-ACP => 5-methyl-trans-hex-2-enoyl-ACP + Water  (cytosol)
   MetaNetX MNXR27660

48. 5-methyl-trans-hex-2-enoyl-ACPNAD+ oxidoreductase (A-specific) (EAR5M6x), EC 1.3.1.9
   5-methyl-trans-hex-2-enoyl-ACP + proton + Nicotinamide adenine dinucleotide - reduced => 5-methyl-hexanoyl-ACP + Nicotinamide adenine dinucleotide  (cytosol)
   Genes: SEEM5318_RS15750
   MetaNetX MNXR27713

49. 5-methyl-hexanoyl-ACPmalonyl-[acyl-carrier-protein] C-acyltransferase (decarboxylating) (3OAS5M6), EC 2.3.1.41
   5-methyl-hexanoyl-ACP + proton + Malonyl-[acyl-carrier protein] => 7-methyl-3-oxo-octanoyl-ACP + acyl carrier protein + Carbon dioxide  (cytosol)
   Genes: SEEM5318_RS12085 and SEEM5318_RS12065
   MetaNetX MNXR47562

50. 7-methyl-3-oxo-octanoyl-ACPNADP+ oxidoreductase (3OAR7M8), EC 1.1.1.100
   7-methyl-3-oxo-octanoyl-ACP + proton + Nicotinamide adenine dinucleotide phosphate - reduced <=> 7-methyl-3-hydroxy-octanoyl-ACP + Nicotinamide adenine dinucleotide phosphate  (cytosol)
   Genes: SEEM5318_RS12075
   MetaNetX MNXR27663

51. 7-methyl-3-hydroxy-octanoyl-ACP hydro-lyase (3HAD7M8), EC 4.2.1.59
   7-methyl-3-hydroxy-octanoyl-ACP => 7-methyl-trans-oct-2-enoyl-ACP + Water  (cytosol)
   MetaNetX MNXR27664

52. 7-methyl-trans-oct-2-enoyl-ACPNAD+ oxidoreductase (A-specific) (EAR7M8x), EC 1.3.1.9
   7-methyl-trans-oct-2-enoyl-ACP + proton + Nicotinamide adenine dinucleotide - reduced => 7-methyl-octanoyl-ACP + Nicotinamide adenine dinucleotide  (cytosol)
   Genes: SEEM5318_RS15750
   MetaNetX MNXR27714

53. 7-methyl-octanoyl-ACPmalonyl-[acyl-carrier-protein] C-acyltransferase (decarboxylating) (3OAS7M8), EC 2.3.1.41
   7-methyl-octanoyl-ACP + proton + Malonyl-[acyl-carrier protein] => 9-methyl-3-oxo-decanoyl-ACP + acyl carrier protein + Carbon dioxide  (cytosol)
   Genes: SEEM5318_RS12085 and SEEM5318_RS12065
   MetaNetX MNXR47563

54. 9-methyl-3-oxo-decanoyl-ACPNADP+ oxidoreductase (3OAR9M10), EC 1.1.1.100
   9-methyl-3-oxo-decanoyl-ACP + proton + Nicotinamide adenine dinucleotide phosphate - reduced <=> 9-methyl-3-hydroxy-decanoyl-ACP + Nicotinamide adenine dinucleotide phosphate  (cytosol)
   Genes: SEEM5318_RS12075
   MetaNetX MNXR27667

55. 9-methyl-3-hydroxy-decanoyl-ACP hydro-lyase (3HAD9M10), EC 4.2.1.59
   9-methyl-3-hydroxy-decanoyl-ACP => 9-methyl-trans-dec-2-enoyl-ACP + Water  (cytosol)
   MetaNetX MNXR27668

56. 9-methyl-trans-dec-2-enoyl-ACPNAD+ oxidoreductase (A-specific) (EAR9M10x), EC 1.3.1.9
   9-methyl-trans-dec-2-enoyl-ACP + proton + Nicotinamide adenine dinucleotide - reduced => 9-methyl-decanoyl-ACP + Nicotinamide adenine dinucleotide  (cytosol)
   Genes: SEEM5318_RS15750
   MetaNetX MNXR27715

57. 9-methyl-decanoyl-ACPmalonyl-[acyl-carrier-protein] C-acyltransferase (decarboxylating) (3OAS9M10), EC 2.3.1.41
   9-methyl-decanoyl-ACP + proton + Malonyl-[acyl-carrier protein] => 11-methyl-3-oxo-dodecanoyl-ACP + acyl carrier protein + Carbon dioxide  (cytosol)
   Genes: SEEM5318_RS12085 and SEEM5318_RS12065
   MetaNetX MNXR47564

58. 11-methyl-3-oxo-dodecanoyl-ACPNADP+ oxidoreductase (3OAR11M12), EC 1.1.1.100
   11-methyl-3-oxo-dodecanoyl-ACP + proton + Nicotinamide adenine dinucleotide phosphate - reduced <=> 11-methyl-3-hydroxy-dodecanoyl-ACP + Nicotinamide adenine dinucleotide phosphate  (cytosol)
   Genes: SEEM5318_RS12075
   MetaNetX MNXR27671

59. 11-methyl-3-hydroxy-dodecanoyl-ACP hydro-lyase (3HAD11M12), EC 4.2.1.59
   11-methyl-3-hydroxy-dodecanoyl-ACP => 11-methyl-trans-dodec-2-enoyl-ACP + Water  (cytosol)
   MetaNetX MNXR27672

60. 11-methyl-trans-dodec-2-enoyl-ACPNAD+ oxidoreductase (A-specific) (EAR11M12x), EC 1.3.1.9
   11-methyl-trans-dodec-2-enoyl-ACP + proton + Nicotinamide adenine dinucleotide - reduced => 11-methyl-dodecanoyl-ACP + Nicotinamide adenine dinucleotide  (cytosol)
   Genes: SEEM5318_RS15750
   MetaNetX MNXR27716

61. 4-methyl-3-oxo-hexanoyl-ACPmalonyl-[acyl-carrier-protein] C-acyltransferase (decarboxylating) (3OAS4M3O6), EC 2.3.1.41
   2-methylbutanoyl-ACP,2-methylbutyryl-ACP + proton + Malonyl-[acyl-carrier protein] => 4-methyl-3-oxo-hexanoyl-ACP + acyl carrier protein + Carbon dioxide  (cytosol)
   Genes: SEEM5318_RS12065 and SEEM5318_RS12085
   MetaNetX MNXR47554

62. 4-methyl-3-oxo-hexanoyl-ACPNADP+ oxidoreductase (3OAR4M6), EC 1.1.1.100
   4-methyl-3-oxo-hexanoyl-ACP + proton + Nicotinamide adenine dinucleotide phosphate - reduced <=> 4-methyl-3-hydroxy-hexanoyl-ACP + Nicotinamide adenine dinucleotide phosphate  (cytosol)
   Genes: SEEM5318_RS12075
   MetaNetX MNXR27634

63. 4-methyl-3-hydroxy-hexanoyl-ACP hydro-lyase (3HAD4M6), EC 4.2.1.59
   4-methyl-3-hydroxy-hexanoyl-ACP => 4-methyl-trans-hex-2-enoyl-ACP + Water  (cytosol)
   MetaNetX MNXR27635

64. 4-methyl-trans-hex-2-enoyl-ACPNAD+ oxidoreductase (A-specific) (EAR4M6x), EC 1.3.1.9
   4-methyl-trans-hex-2-enoyl-ACP + proton + Nicotinamide adenine dinucleotide - reduced => 4-methyl-hexanoyl-ACP + Nicotinamide adenine dinucleotide  (cytosol)
   Genes: SEEM5318_RS15750
   MetaNetX MNXR27707

65. 4-methyl-hexanoyl-ACPmalonyl-[acyl-carrier-protein] C-acyltransferase (decarboxylating) (3OAS4M6), EC 2.3.1.41
   4-methyl-hexanoyl-ACP + proton + Malonyl-[acyl-carrier protein] => 6-methyl-3-oxo-octanoyl-ACP + acyl carrier protein + Carbon dioxide  (cytosol)
   Genes: SEEM5318_RS12085 and SEEM5318_RS12065
   MetaNetX MNXR47555

66. 6-methyl-3-oxo-octanoyl-ACPNADP+ oxidoreductase (3OAR6M8), EC 1.1.1.100
   6-methyl-3-oxo-octanoyl-ACP + proton + Nicotinamide adenine dinucleotide phosphate - reduced <=> 6-methyl-3-hydroxy-octanoyl-ACP + Nicotinamide adenine dinucleotide phosphate  (cytosol)
   Genes: SEEM5318_RS12075
   MetaNetX MNXR27638

67. 6-methyl-3-hydroxy-octanoyl-ACP hydro-lyase (3HAD6M8), EC 4.2.1.59
   6-methyl-3-hydroxy-octanoyl-ACP => 6-methyl-trans-oct-2-enoyl-ACP + Water  (cytosol)
   MetaNetX MNXR27639

68. 6-methyl-trans-oct-2-enoyl-ACPNAD+ oxidoreductase (A-specific) (EAR6M8x), EC 1.3.1.9
   6-methyl-trans-oct-2-enoyl-ACP + proton + Nicotinamide adenine dinucleotide - reduced => 6-methyl-octanoyl-ACP + Nicotinamide adenine dinucleotide  (cytosol)
   Genes: SEEM5318_RS15750
   MetaNetX MNXR27708

69. 6-methyl-octanoyl-ACPmalonyl-[acyl-carrier-protein] C-acyltransferase (decarboxylating) (3OAS6M8), EC 2.3.1.41
   6-methyl-octanoyl-ACP + proton + Malonyl-[acyl-carrier protein] => 8-methyl-3-oxo-decanoyl-ACP + acyl carrier protein + Carbon dioxide  (cytosol)
   Genes: SEEM5318_RS12065 and SEEM5318_RS12085
   MetaNetX MNXR47556

70. 8-methyl-3-oxo-decanoyl-ACPNADP+ oxidoreductase (3OAR8M10), EC 1.1.1.100
   8-methyl-3-oxo-decanoyl-ACP + proton + Nicotinamide adenine dinucleotide phosphate - reduced <=> 8-methyl-3-hydroxy-decanoyl-ACP + Nicotinamide adenine dinucleotide phosphate  (cytosol)
   Genes: SEEM5318_RS12075
   MetaNetX MNXR27642

71. 8-methyl-3-hydroxy-decanoyl-ACP hydro-lyase (3HAD8M10), EC 4.2.1.59
   8-methyl-3-hydroxy-decanoyl-ACP => 8-methyl-trans-dec-2-enoyl-ACP + Water  (cytosol)
   MetaNetX MNXR27643

72. 8-methyl-trans-dec-2-enoyl-ACPNAD+ oxidoreductase (A-specific) (EAR8M10x), EC 1.3.1.9
   8-methyl-trans-dec-2-enoyl-ACP + proton + Nicotinamide adenine dinucleotide - reduced => 8-methyl-decanoyl-ACP + Nicotinamide adenine dinucleotide  (cytosol)
   Genes: SEEM5318_RS15750
   MetaNetX MNXR27709

73. 8-methyl-decanoyl-ACPmalonyl-[acyl-carrier-protein] C-acyltransferase (decarboxylating) (3OAS8M10), EC 2.3.1.41
   8-methyl-decanoyl-ACP + proton + Malonyl-[acyl-carrier protein] => 10-methyl-3-oxo-dodecanoyl-ACP + acyl carrier protein + Carbon dioxide  (cytosol)
   Genes: SEEM5318_RS12065 and SEEM5318_RS12085
   MetaNetX MNXR47557

74. 10-methyl-3-oxo-dodecanoyl-ACPNADP+ oxidoreductase (3OAR10M12), EC 1.1.1.100
   10-methyl-3-oxo-dodecanoyl-ACP + proton + Nicotinamide adenine dinucleotide phosphate - reduced <=> 10-methyl-3-hydroxy-dodecanoyl-ACP + Nicotinamide adenine dinucleotide phosphate  (cytosol)
   Genes: SEEM5318_RS12075
   MetaNetX MNXR27646

75. 10-methyl-3-hydroxy-dodecanoyl-ACP hydro-lyase (3HAD10M12), EC 4.2.1.59
   10-methyl-3-hydroxy-dodecanoyl-ACP => 10-methyl-trans-dodec-2-enoyl-ACP + Water  (cytosol)
   MetaNetX MNXR27647

76. 10-methyl-trans-dodec-2-enoyl-ACPNAD+ oxidoreductase (A-specific) (EAR10M12x), EC 1.3.1.9
   10-methyl-trans-dodec-2-enoyl-ACP + proton + Nicotinamide adenine dinucleotide - reduced => 10-methyl-dodecanoyl-ACP + Nicotinamide adenine dinucleotide  (cytosol)
   Genes: SEEM5318_RS15750
   MetaNetX MNXR27710

77. 4-methyl-pentanoyl-ACPmalonyl-[acyl-carrier-protein] C-acyltransferase (decarboxylating) (3OAS4M5), EC 2.3.1.41
   4-methyl-pentanoyl-ACP + proton + Malonyl-[acyl-carrier protein] => 6-methyl-3-oxo-heptanoyl-ACP + acyl carrier protein + Carbon dioxide  (cytosol)
   Genes: SEEM5318_RS12065 and SEEM5318_RS12085
   MetaNetX MNXR47569

78. 6-methyl-3-oxo-heptanoyl-ACPNADP+ oxidoreductase (3OAR6M7), EC 1.1.1.100
   6-methyl-3-oxo-heptanoyl-ACP + proton + Nicotinamide adenine dinucleotide phosphate - reduced <=> 6-methyl-3-hydroxy-heptanoyl-ACP + Nicotinamide adenine dinucleotide phosphate  (cytosol)
   Genes: SEEM5318_RS12075
   MetaNetX MNXR27688

79. 3-oxoacyl-[acyl-carrier-protein] synthase (n-C6:0) (3OAS60), EC 2.3.1.41
   Butyryl-ACP (n-C4:0ACP) + proton + Malonyl-[acyl-carrier protein] => 3-Oxohexanoyl-[acyl-carrier protein] + acyl carrier protein + Carbon dioxide  (cytosol)
   Genes: (SEEM5318_RS12085 and SEEM5318_RS12065) or SEEM5318_RS21085
   MetaNetX MNXR81385

80. 3-oxoacyl-[acyl-carrier-protein] reductase (n-C6:0) (3OAR60), EC 1.1.1.100
   3-Oxohexanoyl-[acyl-carrier protein] + proton + Nicotinamide adenine dinucleotide phosphate - reduced <=> (R)-3-Hydroxyhexanoyl-[acyl-carrier protein] + Nicotinamide adenine dinucleotide phosphate  (cytosol)
   Genes: SEEM5318_RS12075
   MetaNetX MNXR68190

81. 3-hydroxyacyl-[acyl-carrier-protein] dehydratase (n-C6:0) (3HAD60), EC 4.2.1.59
   (R)-3-Hydroxyhexanoyl-[acyl-carrier protein] => Water + trans-Hex-2-enoyl-[acyl-carrier protein]  (cytosol)
   MetaNetX MNXR68177

82. enoyl-[acyl-carrier-protein] reductase (NADH) (n-C6:0) (EAR60x), EC 1.3.1.9
   proton + Nicotinamide adenine dinucleotide - reduced + trans-Hex-2-enoyl-[acyl-carrier protein] => Hexanoyl-ACP (n-C6:0ACP) + Nicotinamide adenine dinucleotide  (cytosol)
   Genes: SEEM5318_RS15750
   MetaNetX MNXR68780

83. 3-oxoacyl-[acyl-carrier-protein] synthase (n-C8:0) (3OAS80), EC 2.3.1.41
   proton + Hexanoyl-ACP (n-C6:0ACP) + Malonyl-[acyl-carrier protein] => 3-Oxooctanoyl-[acyl-carrier protein] + acyl carrier protein + Carbon dioxide  (cytosol)
   Genes: (SEEM5318_RS12065 and SEEM5318_RS12085) or SEEM5318_RS21085
   MetaNetX MNXR81386

84. 3-oxoacyl-[acyl-carrier-protein] reductase (n-C8:0) (3OAR80), EC 1.1.1.100
   3-Oxooctanoyl-[acyl-carrier protein] + proton + Nicotinamide adenine dinucleotide phosphate - reduced <=> (R)-3-Hydroxyoctanoyl-[acyl-carrier protein] + Nicotinamide adenine dinucleotide phosphate  (cytosol)
   Genes: SEEM5318_RS12075
   MetaNetX MNXR68191

85. 3-hydroxyacyl-[acyl-carrier-protein] dehydratase (n-C8:0) (3HAD80), EC 4.2.1.59
   (R)-3-Hydroxyoctanoyl-[acyl-carrier protein] => Water + trans-Oct-2-enoyl-[acyl-carrier protein]  (cytosol)
   MetaNetX MNXR68178

86. enoyl-[acyl-carrier-protein] reductase (NADH) (n-C8:0) (EAR80x), EC 1.3.1.9
   proton + Nicotinamide adenine dinucleotide - reduced + trans-Oct-2-enoyl-[acyl-carrier protein] => Nicotinamide adenine dinucleotide + Octanoyl-ACP (n-C8:0ACP)  (cytosol)
   Genes: SEEM5318_RS15750
   MetaNetX MNXR68782

87. 6-methyl-heptanoyl-ACPmalonyl-[acyl-carrier-protein] C-acyltransferase (decarboxylating) (3OAS6M7), EC 2.3.1.41
   6-methyl-heptanoyl-ACP + proton + Malonyl-[acyl-carrier protein] => 8-methyl-3-oxo-nonanoyl-ACP + acyl carrier protein + Carbon dioxide  (cytosol)
   Genes: SEEM5318_RS12085 and SEEM5318_RS12065
   MetaNetX MNXR47570

88. 8-methyl-3-oxo-nonanoyl-ACPNADP+ oxidoreductase (3OAR8M9), EC 1.1.1.100
   8-methyl-3-oxo-nonanoyl-ACP + proton + Nicotinamide adenine dinucleotide phosphate - reduced <=> 8-methyl-3-hydroxy-nonanoyl-ACP + Nicotinamide adenine dinucleotide phosphate  (cytosol)
   Genes: SEEM5318_RS12075
   MetaNetX MNXR27692

89. 8-methyl-nonanoyl-ACPmalonyl-[acyl-carrier-protein] C-acyltransferase (decarboxylating) (3OAS8M9), EC 2.3.1.41
   8-methyl-nonanoyl-ACP + proton + Malonyl-[acyl-carrier protein] => 10-methyl-3-oxo-undecanoyl-ACP + acyl carrier protein + Carbon dioxide  (cytosol)
   Genes: SEEM5318_RS12065 and SEEM5318_RS12085
   MetaNetX MNXR47571

90. 10-methyl-3-oxo-undecanoyl-ACPNADP+ oxidoreductase (3OAR10M11), EC 1.1.1.100
   10-methyl-3-oxo-undecanoyl-ACP + proton + Nicotinamide adenine dinucleotide phosphate - reduced <=> 10-methyl-3-hydroxy-undecanoyl-ACP + Nicotinamide adenine dinucleotide phosphate  (cytosol)
   Genes: SEEM5318_RS12075
   MetaNetX MNXR27696

91. beta-ketoacyl-ACP synthase (KAS14), EC 2.3.1.41
   Acetyl-ACP + proton + Malonyl-[acyl-carrier protein] => acyl carrier protein + Acetoacetyl-ACP + Carbon dioxide  (cytosol)
   Genes: (SEEM5318_RS12065 and SEEM5318_RS12085) or SEEM5318_RS21085
   MetaNetX MNXR83172

92. 3-oxoacyl-[acyl-carrier-protein] reductase (n-C4:0) (3OAR40), EC 1.1.1.100
   Acetoacetyl-ACP + proton + Nicotinamide adenine dinucleotide phosphate - reduced <=> (3R)-3-Hydroxyacyl-[acyl-carrier protein] + Nicotinamide adenine dinucleotide phosphate  (cytosol)
   Genes: SEEM5318_RS12075
   MetaNetX MNXR74285

93. 3-hydroxyacyl-[acyl-carrier-protein] dehydratase (n-C4:0) (3HAD40), EC 4.2.1.59
   (3R)-3-Hydroxyacyl-[acyl-carrier protein] => But-2-enoyl-[acyl-carrier protein] + Water  (cytosol)
   MetaNetX MNXR71008

94. enoyl-[acyl-carrier-protein] reductase (NADH) (n-C4:0) (EAR40x), EC 1.3.1.9
   But-2-enoyl-[acyl-carrier protein] + proton + Nicotinamide adenine dinucleotide - reduced => Butyryl-ACP (n-C4:0ACP) + Nicotinamide adenine dinucleotide  (cytosol)
   Genes: SEEM5318_RS15750

95. 12-methyl-trans-tridec-2-enoyl-ACPNAD+ oxidoreductase (A-specific) (EAR12M13x), EC 1.3.1.9
   12-methyl-trans-tridec-2-enoyl-ACP + proton + Nicotinamide adenine dinucleotide - reduced => 12-methyl-tridecanoyl-ACP + Nicotinamide adenine dinucleotide  (cytosol)
   Genes: SEEM5318_RS15750
   MetaNetX MNXR27723

96. 14-methyl-trans-pentadec-2-enoyl-ACPNAD+ oxidoreductase (A-specific) (EAR14M15x), EC 1.3.1.9
   14-methyl-trans-pentadec-2-enoyl-ACP + proton + Nicotinamide adenine dinucleotide - reduced => 14-methyl-pentadecanoyl-ACP + Nicotinamide adenine dinucleotide  (cytosol)
   Genes: SEEM5318_RS15750
   MetaNetX MNXR27724

97. 4-methyl-trans-pent-2-enoyl-ACPNAD+ oxidoreductase (A-specific) (EAR4M5x), EC 1.3.1.9
   4-methyl-trans-pent-2-enoyl-ACP + proton + Nicotinamide adenine dinucleotide - reduced => 4-methyl-pentanoyl-ACP + Nicotinamide adenine dinucleotide  (cytosol)
   Genes: SEEM5318_RS15750
   MetaNetX MNXR27719

98. 6-methyl-trans-hept-2-enoyl-ACPNAD+ oxidoreductase (A-specific) (EAR6M7x), EC 1.3.1.9
   6-methyl-trans-hept-2-enoyl-ACP + proton + Nicotinamide adenine dinucleotide - reduced => 6-methyl-heptanoyl-ACP + Nicotinamide adenine dinucleotide  (cytosol)
   Genes: SEEM5318_RS15750
   MetaNetX MNXR27720

99. 8-methyl-trans-non-2-enoyl-ACPNAD+ oxidoreductase (A-specific) (EAR8M9x), EC 1.3.1.9
   8-methyl-trans-non-2-enoyl-ACP + proton + Nicotinamide adenine dinucleotide - reduced => 8-methyl-nonanoyl-ACP + Nicotinamide adenine dinucleotide  (cytosol)
   Genes: SEEM5318_RS15750
   MetaNetX MNXR27721

100. 3-hydroxyacyl-CoA dehydratase (3-hydroxyisobutyryl-CoA) (ECOAH12), EC 4.2.1.17
   2-Methylprop-2-enoyl-CoA + Water => (S)-3-Hydroxyisobutyryl-CoA  (cytosol)
   Genes: SEEM5318_RS21135 or SEEM5318_RS19605
   MetaNetX MNXR32870

101. 2-Methylprop-2-enoyl-CoA (2-Methylbut-2-enoyl-CoA) (ECOAH9), EC 4.2.1.17
   2-methylcrotonoyl-CoA(4-) + Water <=> (2S,3S)-3-hydroxy-2-methylbutanoyl-CoA(4-)  (cytosol)
   Genes: SEEM5318_RS21135 or SEEM5318_RS19605
   MetaNetX MNXR1873

102. 3-hydroxyacyl-CoA dehydrogenase (2-Methylacetoacetyl-CoA) (HACD9), EC 1.1.1.35
   (2S,3S)-3-hydroxy-2-methylbutanoyl-CoA(4-) + Nicotinamide adenine dinucleotide <=> 2-methylacetoacetyl-CoA(4-) + proton + Nicotinamide adenine dinucleotide - reduced  (cytosol)
   Genes: unknown gene and (SEEM5318_RS21135 or SEEM5318_RS19605)
   MetaNetX MNXR2909

103. Fatty-Acid- Coenzyme A Ligase (Tetradecanoate) (FACOAL140i), EC 6.2.1.3
   ATP + Coenzyme A + tetradecanoate (n-C14:0) => AMP + Diphosphate + Tetradecanoyl-CoA (n-C14:0CoA)  (cytosol)
   Genes: SEEM5318_RS03360

104. C160 Fatty Acid Activation (FACOAL160i), EC 6.2.1.3
   ATP + Coenzyme A + Hexadecanoate (n-C16:0) => AMP + Palmitoyl-CoA (n-C16:0CoA) + Diphosphate  (cytosol)
   Genes: SEEM5318_RS03360

105. Fatty-Acid- Coenzyme A Ligase (Hexadecenoate) (FACOAL161)
   ATP + Coenzyme A + Hexadecenoate (n-C16:1) <=> AMP + Hexadecenoyl-CoA (n-C16:1CoA) + Diphosphate  (cytosol)
   Genes: SEEM5318_RS03360
   MetaNetX MNXR99156

106. C180 Fatty Acid Activation (FACOAL180i), EC 6.2.1.3
   ATP + Coenzyme A + octadecanoate (n-C18:0) => AMP + Diphosphate + Stearoyl-CoA (n-C18:0CoA)  (cytosol)
   Genes: SEEM5318_RS03360

107. C181 Fatty Acid Activation (FACOAL181i), EC 6.2.1.3
   ATP + Coenzyme A + octadecenoate (n-C18:1) => AMP + Octadecenoyl-CoA (n-C18:1CoA) + Diphosphate  (cytosol)
   Genes: SEEM5318_RS03360

108. fatty-acid--CoA ligase (ANTEISO15) (FACOALAI15), EC 6.2.1.3
   ATP + Coenzyme A + Fatty acid (Anteiso-C15:0) <=> fa4coa,Anteiso-C15:0 CoA Anteisopentadecanoyl-CoA + AMP + Diphosphate  (cytosol)
   Genes: SEEM5318_RS03360
   MetaNetX MNXR27602

109. fatty-acid--CoA ligase (ANTEISO17) (FACOALAI17), EC 6.2.1.3
   ATP + Coenzyme A + Fatty acid (Anteiso-C17:0) <=> fa12coa,Anteiso-C17:0 CoA Anteisoheptadecanoyl-CoA + AMP + Diphosphate  (cytosol)
   Genes: SEEM5318_RS03360
   MetaNetX MNXR27605

110. fatty-acid--CoA ligase (ISO14) (FACOALI14), EC 6.2.1.3
   ATP + Coenzyme A + Fatty acid (Iso-C14:0) <=> AMP + fa1coa,Iso-C14:0 CoA Isotetradecanoyl-CoA + Diphosphate  (cytosol)
   Genes: SEEM5318_RS03360
   MetaNetX MNXR27601

111. fatty-acid--CoA ligase (ISO15) (FACOALI15), EC 6.2.1.3
   ATP + Coenzyme A + Fatty acid (Iso-C15:0) <=> AMP + fa3coa,Iso-C15:0 CoA Isopentadecanoyl-CoA + Diphosphate  (cytosol)
   Genes: SEEM5318_RS03360
   MetaNetX MNXR27603

112. fatty-acid--CoA ligase (ISO16) (FACOALI16), EC 6.2.1.3
   ATP + Coenzyme A + Fatty acid (iso-C16:0) <=> AMP + fa6coa,Iso-C16:0 CoA Isohexadecanoyl-CoA + Diphosphate  (cytosol)
   Genes: SEEM5318_RS03360
   MetaNetX MNXR27604

113. fatty-acid--CoA ligase (ISO17) (FACOALI17), EC 6.2.1.3
   ATP + Coenzyme A + Fatty acid (Iso-C17:0) <=> AMP + fa11coa, Iso-C17:0 CoA Isoheptadecanoyl-CoA + Diphosphate  (cytosol)
   Genes: SEEM5318_RS03360
   MetaNetX MNXR27606

114. 3-hydroxyacyl-CoA dehydrogenase (acetoacetyl-CoA) (HACD1), EC 1.1.1.35
   Acetoacetyl-CoA + proton + Nicotinamide adenine dinucleotide - reduced <=> (S)-3-hydroxybutanoyl-CoA(4-) + Nicotinamide adenine dinucleotide  (cytosol)
   Genes: unknown gene and (SEEM5318_RS21135 or SEEM5318_RS19605)
   MetaNetX MNXR2899

115. 3-hydroxyacyl-CoA dehydratase (3-hydroxybutanoyl-CoA) (ECOAH1), EC 4.2.1.17
   (S)-3-hydroxybutanoyl-CoA(4-) <=> crotonoyl-CoA(4-) + Water  (cytosol)
   Genes: SEEM5318_RS19605 or SEEM5318_RS21135
   MetaNetX MNXR1863

116. 3-hydroxyacyl-CoA dehydrogenase (3-oxohexanoyl-CoA) (HACD2), EC 1.1.1.35
   3-Oxohexanoyl-CoA + proton + Nicotinamide adenine dinucleotide - reduced <=> (S)-3-Hydroxyhexanoyl-CoA + Nicotinamide adenine dinucleotide  (cytosol)
   Genes: unknown gene and (SEEM5318_RS19605 or SEEM5318_RS21135)
   MetaNetX MNXR2901

117. 3-hydroxyacyl-CoA dehydrogenase (3-oxooctanoyl-CoA) (HACD3), EC 1.1.1.35
   3-Oxooctanoyl-CoA + proton + Nicotinamide adenine dinucleotide - reduced <=> (S)-3-Hydroxyoctanoyl-CoA + Nicotinamide adenine dinucleotide  (cytosol)
   Genes: unknown gene and (SEEM5318_RS19605 or SEEM5318_RS21135)
   MetaNetX MNXR2902

118. 3-hydroxyacyl-CoA dehydratase (3-hydroxyoctanoyl-CoA) (ECOAH3), EC 4.2.1.17
   (S)-3-Hydroxyoctanoyl-CoA <=> Water + trans-Oct-2-enoyl-CoA  (cytosol)
   Genes: SEEM5318_RS21135 or SEEM5318_RS19605
   MetaNetX MNXR1867

119. 3-hydroxyacyl-CoA dehydrogenase (3-oxodecanoyl-CoA) (HACD4), EC 1.1.1.35
   3-Oxodecanoyl-CoA + proton + Nicotinamide adenine dinucleotide - reduced <=> (S)-3-Hydroxydecanoyl-CoA + Nicotinamide adenine dinucleotide  (cytosol)
   Genes: unknown gene and (SEEM5318_RS19605 or SEEM5318_RS21135)
   MetaNetX MNXR2903

120. 3-hydroxyacyl-CoA dehydratase (3-hydroxydecanoyl-CoA) (ECOAH4), EC 4.2.1.17
   (S)-3-Hydroxydecanoyl-CoA <=> trans-Dec-2-enoyl-CoA + Water  (cytosol)
   Genes: SEEM5318_RS21135 or SEEM5318_RS19605
   MetaNetX MNXR1868

121. 3-hydroxyacyl-CoA dehydrogenase (3-oxododecanoyl-CoA) (HACD5), EC 1.1.1.35
   3-Oxododecanoyl-CoA + proton + Nicotinamide adenine dinucleotide - reduced <=> (S)-3-Hydroxydodecanoyl-CoA + Nicotinamide adenine dinucleotide  (cytosol)
   Genes: (SEEM5318_RS19605 or SEEM5318_RS21135) and unknown gene
   MetaNetX MNXR2904

122. 3-hydroxyacyl-CoA dehydratase (3-hydroxydodecanoyl-CoA) (ECOAH5), EC 4.2.1.17
   (S)-3-Hydroxydodecanoyl-CoA <=> trans-Dodec-2-enoyl-CoA + Water  (cytosol)
   Genes: SEEM5318_RS21135 or SEEM5318_RS19605
   MetaNetX MNXR1869

123. 3-hydroxyacyl-CoA dehydrogenase (3-oxotetradecanoyl-CoA) (HACD6), EC 1.1.1.35
   3-Oxotetradecanoyl-CoA + proton + Nicotinamide adenine dinucleotide - reduced <=> (S)-3-Hydroxytetradecanoyl-CoA + Nicotinamide adenine dinucleotide  (cytosol)
   Genes: (SEEM5318_RS19605 or SEEM5318_RS21135) and unknown gene
   MetaNetX MNXR2905

124. 3-hydroxyacyl-CoA dehydratase (3-hydroxytetradecanoyl-CoA) (ECOAH6), EC 4.2.1.17
   (S)-3-Hydroxytetradecanoyl-CoA <=> Water + trans-Tetradec-2-enoyl-CoA  (cytosol)
   Genes: SEEM5318_RS21135 or SEEM5318_RS19605
   MetaNetX MNXR1870

125. 3-hydroxyacyl-CoA dehydrogenase (3-oxohexadecanoyl-CoA) (HACD7), EC 1.1.1.35
   3-oxopalmitoyl-CoA(4-) + proton + Nicotinamide adenine dinucleotide - reduced <=> (S)-3-Hydroxyhexadecanoyl-CoA + Nicotinamide adenine dinucleotide  (cytosol)
   Genes: (SEEM5318_RS21135 or SEEM5318_RS19605) and unknown gene
   MetaNetX MNXR2906

126. 3-hydroxyacyl-CoA dehydratase (3-hydroxyhexadecanoyl-CoA) (ECOAH7), EC 4.2.1.17
   (S)-3-Hydroxyhexadecanoyl-CoA <=> Water + trans-Hexadec-2-enoyl-CoA  (cytosol)
   Genes: SEEM5318_RS19605 or SEEM5318_RS21135
   MetaNetX MNXR1871

127. 3-hydroxyadipyl-CoA dehydrogenase (NADH) (HADPCOADH3), EC 1.1.1.35
   (3S)-3-Hydroxyadipyl-CoA + Nicotinamide adenine dinucleotide => proton + Nicotinamide adenine dinucleotide - reduced + 3-Oxoadipyl-CoA  (cytosol)
   Genes: unknown gene and (SEEM5318_RS19605 or SEEM5318_RS21135)
   MetaNetX MNXR60328